The Consensus Genome-Scale Metabolic Model of Yeast (cumbof/muODE): Glycerolipid metabolism (part 1 of 3)
Organism: Saccharomyces cerevisiae S288C
364 reactions and 29 genes.

reaction | equation | compartment | EC | gene rule | PMID
alcohol dehydrogenase (glycerol, NADP) | D-glyceraldehyde + H+ + NADPH → glycerol + NADP(+) | cytoplasm | 1.1.1.-, 1.1.1.21 | YPR1 or GRE3 | 12210903
glycerol kinase | ATP + glycerol → ADP + glycerol 3-phosphate + H+ | cytoplasm | 2.7.1.30 | GUT1 | -
glycerol-3-phosphatase | glycerol 3-phosphate + H2O → glycerol + phosphate | cytoplasm | 3.1.3.21 | GPP2 or GPP1 | -
dihydroxyacetone kinase | ATP + glycerone → ADP + dihydroxyacetone phosphate + H+ | cytoplasm | 2.7.1.28, 2.7.1.29 | DAK2 or DAK1 | -
glycerol dehydrogenase (NADP-dependent) | glycerone + H+ + NADPH → glycerol + NADP(+) | cytoplasm | 1.1.1.156 | GCY1 | 11113971
glycerol-3-phosphate acyltransferase (16:0), ER membrane | 2 H+ + palmitoyl-CoA + glycerol 3-phosphate → CoA + 1-acyl-sn-glycerol 3-phosphate (16:0) | endoplasmic reticulum membrane | 2.3.1.15, 2.3.1.42 | SCT1 or GPT2 | 22345606
1-acyl-sn-glycerol-3-phosphate acyltransferase (1-16:0, 2-16:1), ER membrane | palmitoleoyl-CoA(4-) + 1-acyl-sn-glycerol 3-phosphate (16:0) → CoA + phosphatidate (1-16:0, 2-16:1) | endoplasmic reticulum membrane | 2.3.1.23, 2.3.1.51 | ALE1 | 22345606
PA phosphatase (1-16:0, 2-16:1), ER membrane | H2O + phosphatidate (1-16:0, 2-16:1) → 2 H+ + phosphate + diglyceride (1-16:0, 2-16:1) | endoplasmic reticulum membrane | 3.1.3.4 | PAH1 | 22345606
diacylglycerol acyltransferase (1-16:0, 2-16:1, 3-16:0), ER membrane | palmitoyl-CoA + diglyceride (1-16:0, 2-16:1) → CoA + triglyceride (1-16:0, 2-16:1, 3-16:0) | endoplasmic reticulum membrane | 2.3.1.20, 2.3.1.22, 2.3.1.26 | ARE1 or ARE2 or DGA1 | 22345606
diacylglycerol acyltransferase (1-16:0, 2-16:1, 3-16:1), ER membrane | palmitoleoyl-CoA(4-) + diglyceride (1-16:0, 2-16:1) → CoA + triglyceride (1-16:0, 2-16:1, 3-16:1) | endoplasmic reticulum membrane | 2.3.1.20, 2.3.1.22, 2.3.1.26 | ARE1 or ARE2 or DGA1 | 22345606
PE (1-16:0, 2-16:1) diacylglycerol (1-16:0, 2-16:1) acyltransferase, ER membrane | diglyceride (1-16:0, 2-16:1) + phosphatidylethanolamine (1-16:0, 2-16:1) ⇌ triglyceride (1-16:0, 2-16:1, 3-16:1) + 1-acylglycerophosphoethanolamine (16:0) | endoplasmic reticulum membrane | 2.3.1.158 | LRO1 | 22345606
PE (1-16:1, 2-16:1) diacylglycerol (1-16:0, 2-16:1) acyltransferase, ER membrane | diglyceride (1-16:0, 2-16:1) + phosphatidylethanolamine (1-16:1, 2-16:1) ⇌ triglyceride (1-16:0, 2-16:1, 3-16:1) + 1-acylglycerophosphoethanolamine (16:1) | endoplasmic reticulum membrane | 2.3.1.158 | LRO1 | 22345606
PE (1-18:0, 2-16:1) diacylglycerol (1-16:0, 2-16:1) acyltransferase, ER membrane | diglyceride (1-16:0, 2-16:1) + phosphatidylethanolamine (1-18:0, 2-16:1) ⇌ triglyceride (1-16:0, 2-16:1, 3-16:1) + 1-acylglycerophosphoethanolamine (18:0) | endoplasmic reticulum membrane | 2.3.1.158 | LRO1 | 22345606
PE (1-18:1, 2-16:1) diacylglycerol (1-16:0, 2-16:1) acyltransferase, ER membrane | diglyceride (1-16:0, 2-16:1) + phosphatidylethanolamine (1-18:1, 2-16:1) ⇌ triglyceride (1-16:0, 2-16:1, 3-16:1) + 1-acylglycerophosphoethanolamine (18:1) | endoplasmic reticulum membrane | 2.3.1.158 | LRO1 | 22345606
PC (1-16:0, 2-16:1) diacylglycerol (1-16:0, 2-16:1) acyltransferase, ER membrane | diglyceride (1-16:0, 2-16:1) + phosphatidylcholine (1-16:0, 2-16:1) ⇌ triglyceride (1-16:0, 2-16:1, 3-16:1) + 1-acylglycerophosphocholine (16:0) | endoplasmic reticulum membrane | 2.3.1.158 | LRO1 | 22345606
PC (1-16:1, 2-16:1) diacylglycerol (1-16:0, 2-16:1) acyltransferase, ER membrane | diglyceride (1-16:0, 2-16:1) + phosphatidylcholine (1-16:1, 2-16:1) ⇌ triglyceride (1-16:0, 2-16:1, 3-16:1) + 1-acylglycerophosphocholine (16:1) | endoplasmic reticulum membrane | 2.3.1.158 | LRO1 | 22345606
PC (1-18:0, 2-16:1) diacylglycerol (1-16:0, 2-16:1) acyltransferase, ER membrane | diglyceride (1-16:0, 2-16:1) + phosphatidylcholine (1-18:0, 2-16:1) ⇌ triglyceride (1-16:0, 2-16:1, 3-16:1) + 1-acylglycerophosphocholine (18:0) | endoplasmic reticulum membrane | 2.3.1.158 | LRO1 | 22345606
PC (1-18:1, 2-16:1) diacylglycerol (1-16:0, 2-16:1) acyltransferase, ER membrane | diglyceride (1-16:0, 2-16:1) + phosphatidylcholine (1-18:1, 2-16:1) ⇌ triglyceride (1-16:0, 2-16:1, 3-16:1) + 1-acylglycerophosphocholine (18:1) | endoplasmic reticulum membrane | 2.3.1.158 | LRO1 | 22345606
PC (1-18:1, 2-18:1) diacylglycerol (1-16:0, 2-16:1) acyltransferase, ER membrane | diglyceride (1-16:0, 2-16:1) + phosphatidylcholine (1-18:1, 2-18:1) ⇌ triglyceride (1-16:0, 2-16:1, 3-18:1) + 1-acylglycerophosphocholine (18:1) | endoplasmic reticulum membrane | 2.3.1.158 | LRO1 | 22345606
PE (1-16:0, 2-18:1) diacylglycerol (1-16:0, 2-16:1) acyltransferase, ER membrane | diglyceride (1-16:0, 2-16:1) + phosphatidylethanolamine (1-16:0, 2-18:1) ⇌ triglyceride (1-16:0, 2-16:1, 3-18:1) + 1-acylglycerophosphoethanolamine (16:0) | endoplasmic reticulum membrane | 2.3.1.158 | LRO1 | 22345606
PE (1-16:1, 2-18:1) diacylglycerol (1-16:0, 2-16:1) acyltransferase, ER membrane | diglyceride (1-16:0, 2-16:1) + phosphatidylethanolamine (1-16:1, 2-18:1) ⇌ triglyceride (1-16:0, 2-16:1, 3-18:1) + 1-acylglycerophosphoethanolamine (16:1) | endoplasmic reticulum membrane | 2.3.1.158 | LRO1 | 22345606
PE (1-18:0, 2-18:1) diacylglycerol (1-16:0, 2-16:1) acyltransferase, ER membrane | diglyceride (1-16:0, 2-16:1) + phosphatidylethanolamine (1-18:0, 2-18:1) ⇌ triglyceride (1-16:0, 2-16:1, 3-18:1) + 1-acylglycerophosphoethanolamine (18:0) | endoplasmic reticulum membrane | 2.3.1.158 | LRO1 | 22345606
PE (1-18:1, 2-18:1) diacylglycerol (1-16:0, 2-16:1) acyltransferase, ER membrane | diglyceride (1-16:0, 2-16:1) + phosphatidylethanolamine (1-18:1, 2-18:1) ⇌ triglyceride (1-16:0, 2-16:1, 3-18:1) + 1-acylglycerophosphoethanolamine (18:1) | endoplasmic reticulum membrane | 2.3.1.158 | LRO1 | 22345606
PC (1-16:0, 2-18:1) diacylglycerol (1-16:0, 2-16:1) acyltransferase, ER membrane | diglyceride (1-16:0, 2-16:1) + phosphatidylcholine (1-16:0, 2-18:1) ⇌ triglyceride (1-16:0, 2-16:1, 3-18:1) + 1-acylglycerophosphocholine (16:0) | endoplasmic reticulum membrane | 2.3.1.158 | LRO1 | 22345606
PC (1-16:1, 2-18:1) diacylglycerol (1-16:0, 2-16:1) acyltransferase, ER membrane | diglyceride (1-16:0, 2-16:1) + phosphatidylcholine (1-16:1, 2-18:1) ⇌ triglyceride (1-16:0, 2-16:1, 3-18:1) + 1-acylglycerophosphocholine (16:1) | endoplasmic reticulum membrane | 2.3.1.158 | LRO1 | 22345606
PC (1-18:0, 2-18:1) diacylglycerol (1-16:0, 2-16:1) acyltransferase, ER membrane | diglyceride (1-16:0, 2-16:1) + phosphatidylcholine (1-18:0, 2-18:1) ⇌ triglyceride (1-16:0, 2-16:1, 3-18:1) + 1-acylglycerophosphocholine (18:0) | endoplasmic reticulum membrane | 2.3.1.158 | LRO1 | 22345606
PC (1-18:0, 2-16:1) diacylglycerol (1-16:1, 2-16:1) acyltransferase, ER membrane | diglyceride (1-16:1, 2-16:1) + phosphatidylcholine (1-18:0, 2-16:1) ⇌ triglyceride (1-16:1, 2-16:1, 3-16:1) + 1-acylglycerophosphocholine (18:0) | endoplasmic reticulum membrane | 2.3.1.158 | LRO1 | 22345606
PE (1-16:0, 2-16:1) diacylglycerol (1-16:1, 2-16:1) acyltransferase, ER membrane | diglyceride (1-16:1, 2-16:1) + phosphatidylethanolamine (1-16:0, 2-16:1) ⇌ triglyceride (1-16:1, 2-16:1, 3-16:1) + 1-acylglycerophosphoethanolamine (16:0) | endoplasmic reticulum membrane | 2.3.1.158 | LRO1 | 22345606
PE (1-16:1, 2-16:1) diacylglycerol (1-16:1, 2-16:1) acyltransferase, ER membrane | diglyceride (1-16:1, 2-16:1) + phosphatidylethanolamine (1-16:1, 2-16:1) ⇌ triglyceride (1-16:1, 2-16:1, 3-16:1) + 1-acylglycerophosphoethanolamine (16:1) | endoplasmic reticulum membrane | 2.3.1.158 | LRO1 | 22345606
PE (1-18:0, 2-16:1) diacylglycerol (1-16:1, 2-16:1) acyltransferase, ER membrane | diglyceride (1-16:1, 2-16:1) + phosphatidylethanolamine (1-18:0, 2-16:1) ⇌ triglyceride (1-16:1, 2-16:1, 3-16:1) + 1-acylglycerophosphoethanolamine (18:0) | endoplasmic reticulum membrane | 2.3.1.158 | LRO1 | 22345606
PE (1-18:1, 2-16:1) diacylglycerol (1-16:1, 2-16:1) acyltransferase, ER membrane | diglyceride (1-16:1, 2-16:1) + phosphatidylethanolamine (1-18:1, 2-16:1) ⇌ triglyceride (1-16:1, 2-16:1, 3-16:1) + 1-acylglycerophosphoethanolamine (18:1) | endoplasmic reticulum membrane | 2.3.1.158 | LRO1 | 22345606
PC (1-16:0, 2-16:1) diacylglycerol (1-16:1, 2-16:1) acyltransferase, ER membrane | diglyceride (1-16:1, 2-16:1) + phosphatidylcholine (1-16:0, 2-16:1) ⇌ triglyceride (1-16:1, 2-16:1, 3-16:1) + 1-acylglycerophosphocholine (16:0) | endoplasmic reticulum membrane | 2.3.1.158 | LRO1 | 22345606
PC (1-16:1, 2-16:1) diacylglycerol (1-16:1, 2-16:1) acyltransferase, ER membrane | diglyceride (1-16:1, 2-16:1) + phosphatidylcholine (1-16:1, 2-16:1) ⇌ triglyceride (1-16:1, 2-16:1, 3-16:1) + 1-acylglycerophosphocholine (16:1) | endoplasmic reticulum membrane | 2.3.1.158 | LRO1 | 22345606
PC (1-18:1, 2-16:1) diacylglycerol (1-16:1, 2-16:1) acyltransferase, ER membrane | diglyceride (1-16:1, 2-16:1) + phosphatidylcholine (1-18:1, 2-16:1) ⇌ triglyceride (1-16:1, 2-16:1, 3-16:1) + 1-acylglycerophosphocholine (18:1) | endoplasmic reticulum membrane | 2.3.1.158 | LRO1 | 22345606
PC (1-18:1, 2-18:1) diacylglycerol (1-16:1, 2-16:1) acyltransferase, ER membrane | diglyceride (1-16:1, 2-16:1) + phosphatidylcholine (1-18:1, 2-18:1) ⇌ triglyceride (1-16:1, 2-16:1, 3-18:1) + 1-acylglycerophosphocholine (18:1) | endoplasmic reticulum membrane | 2.3.1.158 | LRO1 | 22345606
PE (1-16:0, 2-18:1) diacylglycerol (1-16:1, 2-16:1) acyltransferase, ER membrane | diglyceride (1-16:1, 2-16:1) + phosphatidylethanolamine (1-16:0, 2-18:1) ⇌ triglyceride (1-16:1, 2-16:1, 3-18:1) + 1-acylglycerophosphoethanolamine (16:0) | endoplasmic reticulum membrane | 2.3.1.158 | LRO1 | 22345606
PE (1-16:1, 2-18:1) diacylglycerol (1-16:1, 2-16:1) acyltransferase, ER membrane | diglyceride (1-16:1, 2-16:1) + phosphatidylethanolamine (1-16:1, 2-18:1) ⇌ triglyceride (1-16:1, 2-16:1, 3-18:1) + 1-acylglycerophosphoethanolamine (16:1) | endoplasmic reticulum membrane | 2.3.1.158 | LRO1 | 22345606
PE (1-18:0, 2-18:1) diacylglycerol (1-16:1, 2-16:1) acyltransferase, ER membrane | diglyceride (1-16:1, 2-16:1) + phosphatidylethanolamine (1-18:0, 2-18:1) ⇌ triglyceride (1-16:1, 2-16:1, 3-18:1) + 1-acylglycerophosphoethanolamine (18:0) | endoplasmic reticulum membrane | 2.3.1.158 | LRO1 | 22345606
PE (1-18:1, 2-18:1) diacylglycerol (1-16:1, 2-16:1) acyltransferase, ER membrane | diglyceride (1-16:1, 2-16:1) + phosphatidylethanolamine (1-18:1, 2-18:1) ⇌ triglyceride (1-16:1, 2-16:1, 3-18:1) + 1-acylglycerophosphoethanolamine (18:1) | endoplasmic reticulum membrane | 2.3.1.158 | LRO1 | 22345606
PC (1-16:0, 2-18:1) diacylglycerol (1-16:1, 2-16:1) acyltransferase, ER membrane | diglyceride (1-16:1, 2-16:1) + phosphatidylcholine (1-16:0, 2-18:1) ⇌ triglyceride (1-16:1, 2-16:1, 3-18:1) + 1-acylglycerophosphocholine (16:0) | endoplasmic reticulum membrane | 2.3.1.158 | LRO1 | 22345606
PC (1-16:1, 2-18:1) diacylglycerol (1-16:1, 2-16:1) acyltransferase, ER membrane | diglyceride (1-16:1, 2-16:1) + phosphatidylcholine (1-16:1, 2-18:1) ⇌ triglyceride (1-16:1, 2-16:1, 3-18:1) + 1-acylglycerophosphocholine (16:1) | endoplasmic reticulum membrane | 2.3.1.158 | LRO1 | 22345606
PC (1-18:0, 2-18:1) diacylglycerol (1-16:1, 2-16:1) acyltransferase, ER membrane | diglyceride (1-16:1, 2-16:1) + phosphatidylcholine (1-18:0, 2-18:1) ⇌ triglyceride (1-16:1, 2-16:1, 3-18:1) + 1-acylglycerophosphocholine (18:0) | endoplasmic reticulum membrane | 2.3.1.158 | LRO1 | 22345606
PC (1-18:0, 2-16:1) diacylglycerol (1-18:0, 2-16:1) acyltransferase, ER membrane | diglyceride (1-18:0, 2-16:1) + phosphatidylcholine (1-18:0, 2-16:1) ⇌ triglyceride (1-18:0, 2-16:1, 3-16:1) + 1-acylglycerophosphocholine (18:0) | endoplasmic reticulum membrane | 2.3.1.158 | LRO1 | 22345606
PE (1-16:0, 2-16:1) diacylglycerol (1-18:0, 2-16:1) acyltransferase, ER membrane | diglyceride (1-18:0, 2-16:1) + phosphatidylethanolamine (1-16:0, 2-16:1) ⇌ triglyceride (1-18:0, 2-16:1, 3-16:1) + 1-acylglycerophosphoethanolamine (16:0) | endoplasmic reticulum membrane | 2.3.1.158 | LRO1 | 22345606
PE (1-16:1, 2-16:1) diacylglycerol (1-18:0, 2-16:1) acyltransferase, ER membrane | diglyceride (1-18:0, 2-16:1) + phosphatidylethanolamine (1-16:1, 2-16:1) ⇌ triglyceride (1-18:0, 2-16:1, 3-16:1) + 1-acylglycerophosphoethanolamine (16:1) | endoplasmic reticulum membrane | 2.3.1.158 | LRO1 | 22345606
PE (1-18:0, 2-16:1) diacylglycerol (1-18:0, 2-16:1) acyltransferase, ER membrane | diglyceride (1-18:0, 2-16:1) + phosphatidylethanolamine (1-18:0, 2-16:1) ⇌ triglyceride (1-18:0, 2-16:1, 3-16:1) + 1-acylglycerophosphoethanolamine (18:0) | endoplasmic reticulum membrane | 2.3.1.158 | LRO1 | 22345606
PE (1-18:1, 2-16:1) diacylglycerol (1-18:0, 2-16:1) acyltransferase, ER membrane | diglyceride (1-18:0, 2-16:1) + phosphatidylethanolamine (1-18:1, 2-16:1) ⇌ triglyceride (1-18:0, 2-16:1, 3-16:1) + 1-acylglycerophosphoethanolamine (18:1) | endoplasmic reticulum membrane | 2.3.1.158 | LRO1 | 22345606
PC (1-16:0, 2-16:1) diacylglycerol (1-18:0, 2-16:1) acyltransferase, ER membrane | diglyceride (1-18:0, 2-16:1) + phosphatidylcholine (1-16:0, 2-16:1) ⇌ triglyceride (1-18:0, 2-16:1, 3-16:1) + 1-acylglycerophosphocholine (16:0) | endoplasmic reticulum membrane | 2.3.1.158 | LRO1 | 22345606
PC (1-16:1, 2-16:1) diacylglycerol (1-18:0, 2-16:1) acyltransferase, ER membrane | diglyceride (1-18:0, 2-16:1) + phosphatidylcholine (1-16:1, 2-16:1) ⇌ triglyceride (1-18:0, 2-16:1, 3-16:1) + 1-acylglycerophosphocholine (16:1) | endoplasmic reticulum membrane | 2.3.1.158 | LRO1 | 22345606
PC (1-18:1, 2-16:1) diacylglycerol (1-18:0, 2-16:1) acyltransferase, ER membrane | diglyceride (1-18:0, 2-16:1) + phosphatidylcholine (1-18:1, 2-16:1) ⇌ triglyceride (1-18:0, 2-16:1, 3-16:1) + 1-acylglycerophosphocholine (18:1) | endoplasmic reticulum membrane | 2.3.1.158 | LRO1 | 22345606
PC (1-18:1, 2-18:1) diacylglycerol (1-18:0, 2-16:1) acyltransferase, ER membrane | diglyceride (1-18:0, 2-16:1) + phosphatidylcholine (1-18:1, 2-18:1) ⇌ triglyceride (1-18:0, 2-16:1, 3-18:1) + 1-acylglycerophosphocholine (18:1) | endoplasmic reticulum membrane | 2.3.1.158 | LRO1 | 22345606
PE (1-16:0, 2-18:1) diacylglycerol (1-18:0, 2-16:1) acyltransferase, ER membrane | diglyceride (1-18:0, 2-16:1) + phosphatidylethanolamine (1-16:0, 2-18:1) ⇌ triglyceride (1-18:0, 2-16:1, 3-18:1) + 1-acylglycerophosphoethanolamine (16:0) | endoplasmic reticulum membrane | 2.3.1.158 | LRO1 | 22345606
PE (1-16:1, 2-18:1) diacylglycerol (1-18:0, 2-16:1) acyltransferase, ER membrane | diglyceride (1-18:0, 2-16:1) + phosphatidylethanolamine (1-16:1, 2-18:1) ⇌ triglyceride (1-18:0, 2-16:1, 3-18:1) + 1-acylglycerophosphoethanolamine (16:1) | endoplasmic reticulum membrane | 2.3.1.158 | LRO1 | 22345606
PE (1-18:0, 2-18:1) diacylglycerol (1-18:0, 2-16:1) acyltransferase, ER membrane | diglyceride (1-18:0, 2-16:1) + phosphatidylethanolamine (1-18:0, 2-18:1) ⇌ triglyceride (1-18:0, 2-16:1, 3-18:1) + 1-acylglycerophosphoethanolamine (18:0) | endoplasmic reticulum membrane | 2.3.1.158 | LRO1 | 22345606
PE (1-18:1, 2-18:1) diacylglycerol (1-18:0, 2-16:1) acyltransferase, ER membrane | diglyceride (1-18:0, 2-16:1) + phosphatidylethanolamine (1-18:1, 2-18:1) ⇌ triglyceride (1-18:0, 2-16:1, 3-18:1) + 1-acylglycerophosphoethanolamine (18:1) | endoplasmic reticulum membrane | 2.3.1.158 | LRO1 | 22345606
PC (1-16:0, 2-18:1) diacylglycerol (1-18:0, 2-16:1) acyltransferase, ER membrane | diglyceride (1-18:0, 2-16:1) + phosphatidylcholine (1-16:0, 2-18:1) ⇌ triglyceride (1-18:0, 2-16:1, 3-18:1) + 1-acylglycerophosphocholine (16:0) | endoplasmic reticulum membrane | 2.3.1.158 | LRO1 | 22345606
PC (1-16:1, 2-18:1) diacylglycerol (1-18:0, 2-16:1) acyltransferase, ER membrane | diglyceride (1-18:0, 2-16:1) + phosphatidylcholine (1-16:1, 2-18:1) ⇌ triglyceride (1-18:0, 2-16:1, 3-18:1) + 1-acylglycerophosphocholine (16:1) | endoplasmic reticulum membrane | 2.3.1.158 | LRO1 | 22345606
PC (1-18:0, 2-18:1) diacylglycerol (1-18:0, 2-16:1) acyltransferase, ER membrane | diglyceride (1-18:0, 2-16:1) + phosphatidylcholine (1-18:0, 2-18:1) ⇌ triglyceride (1-18:0, 2-16:1, 3-18:1) + 1-acylglycerophosphocholine (18:0) | endoplasmic reticulum membrane | 2.3.1.158 | LRO1 | 22345606
PC (1-18:0, 2-16:1) diacylglycerol (1-18:1, 2-16:1) acyltransferase, ER membrane | diglyceride (1-18:1, 2-16:1) + phosphatidylcholine (1-18:0, 2-16:1) ⇌ triglyceride (1-18:1, 2-16:1, 3-16:1) + 1-acylglycerophosphocholine (18:0) | endoplasmic reticulum membrane | 2.3.1.158 | LRO1 | 22345606
PE (1-16:0, 2-16:1) diacylglycerol (1-18:1, 2-16:1) acyltransferase, ER membrane | diglyceride (1-18:1, 2-16:1) + phosphatidylethanolamine (1-16:0, 2-16:1) ⇌ triglyceride (1-18:1, 2-16:1, 3-16:1) + 1-acylglycerophosphoethanolamine (16:0) | endoplasmic reticulum membrane | 2.3.1.158 | LRO1 | 22345606
PE (1-16:1, 2-16:1) diacylglycerol (1-18:1, 2-16:1) acyltransferase, ER membrane | diglyceride (1-18:1, 2-16:1) + phosphatidylethanolamine (1-16:1, 2-16:1) ⇌ triglyceride (1-18:1, 2-16:1, 3-16:1) + 1-acylglycerophosphoethanolamine (16:1) | endoplasmic reticulum membrane | 2.3.1.158 | LRO1 | 22345606
PE (1-18:0, 2-16:1) diacylglycerol (1-18:1, 2-16:1) acyltransferase, ER membrane | diglyceride (1-18:1, 2-16:1) + phosphatidylethanolamine (1-18:0, 2-16:1) ⇌ triglyceride (1-18:1, 2-16:1, 3-16:1) + 1-acylglycerophosphoethanolamine (18:0) | endoplasmic reticulum membrane | 2.3.1.158 | LRO1 | 22345606
PE (1-18:1, 2-16:1) diacylglycerol (1-18:1, 2-16:1) acyltransferase, ER membrane | diglyceride (1-18:1, 2-16:1) + phosphatidylethanolamine (1-18:1, 2-16:1) ⇌ triglyceride (1-18:1, 2-16:1, 3-16:1) + 1-acylglycerophosphoethanolamine (18:1) | endoplasmic reticulum membrane | 2.3.1.158 | LRO1 | 22345606
PC (1-16:0, 2-16:1) diacylglycerol (1-18:1, 2-16:1) acyltransferase, ER membrane | diglyceride (1-18:1, 2-16:1) + phosphatidylcholine (1-16:0, 2-16:1) ⇌ triglyceride (1-18:1, 2-16:1, 3-16:1) + 1-acylglycerophosphocholine (16:0) | endoplasmic reticulum membrane | 2.3.1.158 | LRO1 | 22345606
PC (1-16:1, 2-16:1) diacylglycerol (1-18:1, 2-16:1) acyltransferase, ER membrane | diglyceride (1-18:1, 2-16:1) + phosphatidylcholine (1-16:1, 2-16:1) ⇌ triglyceride (1-18:1, 2-16:1, 3-16:1) + 1-acylglycerophosphocholine (16:1) | endoplasmic reticulum membrane | 2.3.1.158 | LRO1 | 22345606
PC (1-18:1, 2-16:1) diacylglycerol (1-18:1, 2-16:1) acyltransferase, ER membrane | diglyceride (1-18:1, 2-16:1) + phosphatidylcholine (1-18:1, 2-16:1) ⇌ triglyceride (1-18:1, 2-16:1, 3-16:1) + 1-acylglycerophosphocholine (18:1) | endoplasmic reticulum membrane | 2.3.1.158 | LRO1 | 22345606
PC (1-18:1, 2-18:1) diacylglycerol (1-18:1, 2-16:1) acyltransferase, ER membrane | diglyceride (1-18:1, 2-16:1) + phosphatidylcholine (1-18:1, 2-18:1) ⇌ triglyceride (1-18:1, 2-16:1, 3-18:1) + 1-acylglycerophosphocholine (18:1) | endoplasmic reticulum membrane | 2.3.1.158 | LRO1 | 22345606
PE (1-16:0, 2-18:1) diacylglycerol (1-18:1, 2-16:1) acyltransferase, ER membrane | diglyceride (1-18:1, 2-16:1) + phosphatidylethanolamine (1-16:0, 2-18:1) ⇌ triglyceride (1-18:1, 2-16:1, 3-18:1) + 1-acylglycerophosphoethanolamine (16:0) | endoplasmic reticulum membrane | 2.3.1.158 | LRO1 | 22345606
PE (1-16:1, 2-18:1) diacylglycerol (1-18:1, 2-16:1) acyltransferase, ER membrane | diglyceride (1-18:1, 2-16:1) + phosphatidylethanolamine (1-16:1, 2-18:1) ⇌ triglyceride (1-18:1, 2-16:1, 3-18:1) + 1-acylglycerophosphoethanolamine (16:1) | endoplasmic reticulum membrane | 2.3.1.158 | LRO1 | 22345606
PE (1-18:0, 2-18:1) diacylglycerol (1-18:1, 2-16:1) acyltransferase, ER membrane | diglyceride (1-18:1, 2-16:1) + phosphatidylethanolamine (1-18:0, 2-18:1) ⇌ triglyceride (1-18:1, 2-16:1, 3-18:1) + 1-acylglycerophosphoethanolamine (18:0) | endoplasmic reticulum membrane | 2.3.1.158 | LRO1 | 22345606
PE (1-18:1, 2-18:1) diacylglycerol (1-18:1, 2-16:1) acyltransferase, ER membrane | diglyceride (1-18:1, 2-16:1) + phosphatidylethanolamine (1-18:1, 2-18:1) ⇌ triglyceride (1-18:1, 2-16:1, 3-18:1) + 1-acylglycerophosphoethanolamine (18:1) | endoplasmic reticulum membrane | 2.3.1.158 | LRO1 | 22345606
PC (1-16:0, 2-18:1) diacylglycerol (1-18:1, 2-16:1) acyltransferase, ER membrane | diglyceride (1-18:1, 2-16:1) + phosphatidylcholine (1-16:0, 2-18:1) ⇌ triglyceride (1-18:1, 2-16:1, 3-18:1) + 1-acylglycerophosphocholine (16:0) | endoplasmic reticulum membrane | 2.3.1.158 | LRO1 | 22345606
PC (1-16:1, 2-18:1) diacylglycerol (1-18:1, 2-16:1) acyltransferase, ER membrane | diglyceride (1-18:1, 2-16:1) + phosphatidylcholine (1-16:1, 2-18:1) ⇌ triglyceride (1-18:1, 2-16:1, 3-18:1) + 1-acylglycerophosphocholine (16:1) | endoplasmic reticulum membrane | 2.3.1.158 | LRO1 | 22345606
PC (1-18:0, 2-18:1) diacylglycerol (1-18:1, 2-16:1) acyltransferase, ER membrane | diglyceride (1-18:1, 2-16:1) + phosphatidylcholine (1-18:0, 2-18:1) ⇌ triglyceride (1-18:1, 2-16:1, 3-18:1) + 1-acylglycerophosphocholine (18:0) | endoplasmic reticulum membrane | 2.3.1.158 | LRO1 | 22345606
PC (1-18:0, 2-16:1) diacylglycerol (1-16:0, 2-18:1) acyltransferase, ER membrane | diglyceride (1-16:0, 2-18:1) + phosphatidylcholine (1-18:0, 2-16:1) ⇌ triglyceride (1-16:0, 2-18:1, 3-16:1) + 1-acylglycerophosphocholine (18:0) | endoplasmic reticulum membrane | 2.3.1.158 | LRO1 | 22345606
PE (1-16:0, 2-16:1) diacylglycerol (1-16:0, 2-18:1) acyltransferase, ER membrane | diglyceride (1-16:0, 2-18:1) + phosphatidylethanolamine (1-16:0, 2-16:1) ⇌ triglyceride (1-16:0, 2-18:1, 3-16:1) + 1-acylglycerophosphoethanolamine (16:0) | endoplasmic reticulum membrane | 2.3.1.158 | LRO1 | 22345606
PE (1-16:1, 2-16:1) diacylglycerol (1-16:0, 2-18:1) acyltransferase, ER membrane | diglyceride (1-16:0, 2-18:1) + phosphatidylethanolamine (1-16:1, 2-16:1) ⇌ triglyceride (1-16:0, 2-18:1, 3-16:1) + 1-acylglycerophosphoethanolamine (16:1) | endoplasmic reticulum membrane | 2.3.1.158 | LRO1 | 22345606
PE (1-18:0, 2-16:1) diacylglycerol (1-16:0, 2-18:1) acyltransferase, ER membrane | diglyceride (1-16:0, 2-18:1) + phosphatidylethanolamine (1-18:0, 2-16:1) ⇌ triglyceride (1-16:0, 2-18:1, 3-16:1) + 1-acylglycerophosphoethanolamine (18:0) | endoplasmic reticulum membrane | 2.3.1.158 | LRO1 | 22345606
PE (1-18:1, 2-16:1) diacylglycerol (1-16:0, 2-18:1) acyltransferase, ER membrane | diglyceride (1-16:0, 2-18:1) + phosphatidylethanolamine (1-18:1, 2-16:1) ⇌ triglyceride (1-16:0, 2-18:1, 3-16:1) + 1-acylglycerophosphoethanolamine (18:1) | endoplasmic reticulum membrane | 2.3.1.158 | LRO1 | 22345606
PC (1-16:0, 2-16:1) diacylglycerol (1-16:0, 2-18:1) acyltransferase, ER membrane | diglyceride (1-16:0, 2-18:1) + phosphatidylcholine (1-16:0, 2-16:1) ⇌ triglyceride (1-16:0, 2-18:1, 3-16:1) + 1-acylglycerophosphocholine (16:0) | endoplasmic reticulum membrane | 2.3.1.158 | LRO1 | 22345606
PC (1-16:1, 2-16:1) diacylglycerol (1-16:0, 2-18:1) acyltransferase, ER membrane | diglyceride (1-16:0, 2-18:1) + phosphatidylcholine (1-16:1, 2-16:1) ⇌ triglyceride (1-16:0, 2-18:1, 3-16:1) + 1-acylglycerophosphocholine (16:1) | endoplasmic reticulum membrane | 2.3.1.158 | LRO1 | 22345606
PC (1-18:1, 2-16:1) diacylglycerol (1-16:0, 2-18:1) acyltransferase, ER membrane | diglyceride (1-16:0, 2-18:1) + phosphatidylcholine (1-18:1, 2-16:1) ⇌ triglyceride (1-16:0, 2-18:1, 3-16:1) + 1-acylglycerophosphocholine (18:1) | endoplasmic reticulum membrane | 2.3.1.158 | LRO1 | 22345606
PC (1-18:1, 2-18:1) diacylglycerol (1-16:0, 2-18:1) acyltransferase, ER membrane | diglyceride (1-16:0, 2-18:1) + phosphatidylcholine (1-18:1, 2-18:1) ⇌ triglyceride (1-16:0, 2-18:1, 3-18:1) + 1-acylglycerophosphocholine (18:1) | endoplasmic reticulum membrane | 2.3.1.158 | LRO1 | 22345606
PE (1-16:0, 2-18:1) diacylglycerol (1-16:0, 2-18:1) acyltransferase, ER membrane | diglyceride (1-16:0, 2-18:1) + phosphatidylethanolamine (1-16:0, 2-18:1) ⇌ triglyceride (1-16:0, 2-18:1, 3-18:1) + 1-acylglycerophosphoethanolamine (16:0) | endoplasmic reticulum membrane | 2.3.1.158 | LRO1 | 22345606
PE (1-16:1, 2-18:1) diacylglycerol (1-16:0, 2-18:1) acyltransferase, ER membrane | diglyceride (1-16:0, 2-18:1) + phosphatidylethanolamine (1-16:1, 2-18:1) ⇌ triglyceride (1-16:0, 2-18:1, 3-18:1) + 1-acylglycerophosphoethanolamine (16:1) | endoplasmic reticulum membrane | 2.3.1.158 | LRO1 | 22345606
PE (1-18:0, 2-18:1) diacylglycerol (1-16:0, 2-18:1) acyltransferase, ER membrane | diglyceride (1-16:0, 2-18:1) + phosphatidylethanolamine (1-18:0, 2-18:1) ⇌ triglyceride (1-16:0, 2-18:1, 3-18:1) + 1-acylglycerophosphoethanolamine (18:0) | endoplasmic reticulum membrane | 2.3.1.158 | LRO1 | 22345606
PE (1-18:1, 2-18:1) diacylglycerol (1-16:0, 2-18:1) acyltransferase, ER membrane | diglyceride (1-16:0, 2-18:1) + phosphatidylethanolamine (1-18:1, 2-18:1) ⇌ triglyceride (1-16:0, 2-18:1, 3-18:1) + 1-acylglycerophosphoethanolamine (18:1) | endoplasmic reticulum membrane | 2.3.1.158 | LRO1 | 22345606
PC (1-16:0, 2-18:1) diacylglycerol (1-16:0, 2-18:1) acyltransferase, ER membrane | diglyceride (1-16:0, 2-18:1) + phosphatidylcholine (1-16:0, 2-18:1) ⇌ triglyceride (1-16:0, 2-18:1, 3-18:1) + 1-acylglycerophosphocholine (16:0) | endoplasmic reticulum membrane | 2.3.1.158 | LRO1 | 22345606
PC (1-16:1, 2-18:1) diacylglycerol (1-16:0, 2-18:1) acyltransferase, ER membrane | diglyceride (1-16:0, 2-18:1) + phosphatidylcholine (1-16:1, 2-18:1) ⇌ triglyceride (1-16:0, 2-18:1, 3-18:1) + 1-acylglycerophosphocholine (16:1) | endoplasmic reticulum membrane | 2.3.1.158 | LRO1 | 22345606
PC (1-18:0, 2-18:1) diacylglycerol (1-16:0, 2-18:1) acyltransferase, ER membrane | diglyceride (1-16:0, 2-18:1) + phosphatidylcholine (1-18:0, 2-18:1) ⇌ triglyceride (1-16:0, 2-18:1, 3-18:1) + 1-acylglycerophosphocholine (18:0) | endoplasmic reticulum membrane | 2.3.1.158 | LRO1 | 22345606
PC (1-18:0, 2-16:1) diacylglycerol (1-16:1, 2-18:1) acyltransferase, ER membrane | diglyceride (1-16:1, 2-18:1) + phosphatidylcholine (1-18:0, 2-16:1) ⇌ triglyceride (1-16:1, 2-18:1, 3-16:1) + 1-acylglycerophosphocholine (18:0) | endoplasmic reticulum membrane | 2.3.1.158 | LRO1 | 22345606
PE (1-16:0, 2-16:1) diacylglycerol (1-16:1, 2-18:1) acyltransferase, ER membrane | diglyceride (1-16:1, 2-18:1) + phosphatidylethanolamine (1-16:0, 2-16:1) ⇌ triglyceride (1-16:1, 2-18:1, 3-16:1) + 1-acylglycerophosphoethanolamine (16:0) | endoplasmic reticulum membrane | 2.3.1.158 | LRO1 | 22345606
PE (1-16:1, 2-16:1) diacylglycerol (1-16:1, 2-18:1) acyltransferase, ER membrane | diglyceride (1-16:1, 2-18:1) + phosphatidylethanolamine (1-16:1, 2-16:1) ⇌ triglyceride (1-16:1, 2-18:1, 3-16:1) + 1-acylglycerophosphoethanolamine (16:1) | endoplasmic reticulum membrane | 2.3.1.158 | LRO1 | 22345606
PE (1-18:0, 2-16:1) diacylglycerol (1-16:1, 2-18:1) acyltransferase, ER membrane | diglyceride (1-16:1, 2-18:1) + phosphatidylethanolamine (1-18:0, 2-16:1) ⇌ triglyceride (1-16:1, 2-18:1, 3-16:1) + 1-acylglycerophosphoethanolamine (18:0) | endoplasmic reticulum membrane | 2.3.1.158 | LRO1 | 22345606
PE (1-18:1, 2-16:1) diacylglycerol (1-16:1, 2-18:1) acyltransferase, ER membrane | diglyceride (1-16:1, 2-18:1) + phosphatidylethanolamine (1-18:1, 2-16:1) ⇌ triglyceride (1-16:1, 2-18:1, 3-16:1) + 1-acylglycerophosphoethanolamine (18:1) | endoplasmic reticulum membrane | 2.3.1.158 | LRO1 | 22345606
PC (1-16:0, 2-16:1) diacylglycerol (1-16:1, 2-18:1) acyltransferase, ER membrane | diglyceride (1-16:1, 2-18:1) + phosphatidylcholine (1-16:0, 2-16:1) ⇌ triglyceride (1-16:1, 2-18:1, 3-16:1) + 1-acylglycerophosphocholine (16:0) | endoplasmic reticulum membrane | 2.3.1.158 | LRO1 | 22345606
PC (1-16:1, 2-16:1) diacylglycerol (1-16:1, 2-18:1) acyltransferase, ER membrane | diglyceride (1-16:1, 2-18:1) + phosphatidylcholine (1-16:1, 2-16:1) ⇌ triglyceride (1-16:1, 2-18:1, 3-16:1) + 1-acylglycerophosphocholine (16:1) | endoplasmic reticulum membrane | 2.3.1.158 | LRO1 | 22345606
PC (1-18:1, 2-16:1) diacylglycerol (1-16:1, 2-18:1) acyltransferase, ER membrane | diglyceride (1-16:1, 2-18:1) + phosphatidylcholine (1-18:1, 2-16:1) ⇌ triglyceride (1-16:1, 2-18:1, 3-16:1) + 1-acylglycerophosphocholine (18:1) | endoplasmic reticulum membrane | 2.3.1.158 | LRO1 | 22345606
PC (1-18:1, 2-18:1) diacylglycerol (1-16:1, 2-18:1) acyltransferase, ER membrane | diglyceride (1-16:1, 2-18:1) + phosphatidylcholine (1-18:1, 2-18:1) ⇌ triglyceride (1-16:1, 2-18:1, 3-18:1) + 1-acylglycerophosphocholine (18:1) | endoplasmic reticulum membrane | 2.3.1.158 | LRO1 | 22345606
PE (1-16:0, 2-18:1) diacylglycerol (1-16:1, 2-18:1) acyltransferase, ER membrane | diglyceride (1-16:1, 2-18:1) + phosphatidylethanolamine (1-16:0, 2-18:1) ⇌ triglyceride (1-16:1, 2-18:1, 3-18:1) + 1-acylglycerophosphoethanolamine (16:0) | endoplasmic reticulum membrane | 2.3.1.158 | LRO1 | 22345606
PE (1-16:1, 2-18:1) diacylglycerol (1-16:1, 2-18:1) acyltransferase, ER membrane | diglyceride (1-16:1, 2-18:1) + phosphatidylethanolamine (1-16:1, 2-18:1) ⇌ triglyceride (1-16:1, 2-18:1, 3-18:1) + 1-acylglycerophosphoethanolamine (16:1) | endoplasmic reticulum membrane | 2.3.1.158 | LRO1 | 22345606
PE (1-18:0, 2-18:1) diacylglycerol (1-16:1, 2-18:1) acyltransferase, ER membrane | diglyceride (1-16:1, 2-18:1) + phosphatidylethanolamine (1-18:0, 2-18:1) ⇌ triglyceride (1-16:1, 2-18:1, 3-18:1) + 1-acylglycerophosphoethanolamine (18:0) | endoplasmic reticulum membrane | 2.3.1.158 | LRO1 | 22345606
PE (1-18:1, 2-18:1) diacylglycerol (1-16:1, 2-18:1) acyltransferase, ER membrane | diglyceride (1-16:1, 2-18:1) + phosphatidylethanolamine (1-18:1, 2-18:1) ⇌ triglyceride (1-16:1, 2-18:1, 3-18:1) + 1-acylglycerophosphoethanolamine (18:1) | endoplasmic reticulum membrane | 2.3.1.158 | LRO1 | 22345606
PC (1-16:0, 2-18:1) diacylglycerol (1-16:1, 2-18:1) acyltransferase, ER membrane | diglyceride (1-16:1, 2-18:1) + phosphatidylcholine (1-16:0, 2-18:1) ⇌ triglyceride (1-16:1, 2-18:1, 3-18:1) + 1-acylglycerophosphocholine (16:0) | endoplasmic reticulum membrane | 2.3.1.158 | LRO1 | 22345606